# Cardiolipin Biosynthesis CL(14:1(9Z)/16:1(9Z)/16:1(9Z)/18:0) (SMP0010344, PW011202)

Organism: Saccharomyces cerevisiae
Category: Metabolic

## Description
The biosynthesis of cardiolipin (CL) begins in the endoplasmic reticulum. Glycerone phosphate interacts with an NADPH resulting in the release of NADP and glycerol 3-phosphate. Glycerol 3-phosphate reacts with glycerol-3-phosphate O-acyltransferase resulting in the release of 1-acyl-sn-glycerol 3-phosphate (lysophosphatidic acid or LysoPA). The resulting compound reacts with an acyl-CoA via lysophosphatidate acyltransferase, resulting in the release of a phosphatidic acid (PA or 1,2-diacyl-sn-glycerol 3-phosphate). Phosphatidic acid is transported to the mitochondrial outer membrane. Once in, it gets transported into the mitochondrial inner membrane. The phosphatidic acid reacts with cytidine triphosphate through a phosphatidate cytidyltransferase resulting in the release of a CDP-diacylglycerol (CDP-DG). The resulting compound reacts with a glycerol 3-phosphate through a CDP-diacylglycerol-glycerol-3-phosphate 3-phosphatidyltransferase resulting in the release of cytidine monophosphate and phosphatidylglycerophosphate (PGP). PGP reacts with phosphatidylglycerophosphatase GEP4 resulting in the release of phosphatidylglycerol (PG). PG reacts with a CDP-DG through a cardiolipin synthase resulting in the release of CL and cytidine monophosphate. Cardiolipin remodelling begins with the removal of an acyl chain to form 1-monolysocardiolipin (1-MLCL) via the lipase Cld1p. This is followed by the enzyme Taz1p transferring an acyl chain from a phospholipid (e.g. phosphatidylcholine) to reform cardiolipin.

## Proteins
Glycerol-3-phosphate O-acyltransferase 2 (GPT2, P36148); Glycerol-3-phosphate O-acyltransferase 1 (SCT1, P32784); acyl-CoA:lyso-phospholipid acyltransferase (ALE1, Q08548); Probable 1-acyl-sn-glycerol-3-phosphate acyltransferase (SLC1, P33333); Lipase 4 (TGL4, P36165); Lysophosphatidic acid:oleoyl-CoA acyltransferase 1 (LOA1, Q06508); Lipase 5 (TGL5, Q12043); CDP-diacylglycerol--glycerol-3-phosphate 3-phosphatidyltransferase (PGS1, P25578); Phosphatidate cytidylyltransferase, mitochondrial (TAM41, P53230); Phosphatidylglycerophosphatase GEP4, mitochondrial (GEP4, P38812); Protein UPS1, mitochondrial (UPS1, Q05776); Mitochondrial distribution and morphology protein 34 (MDM34, P53083); Phosphatidate cytidylyltransferase (CDS1, P38221); Mitochondrial distribution and morphology protein 35 (MDM35, O60200); Maintenance of mitochondrial morphology protein 1 (MMM1, P41800); Mitochondrial distribution and morphology protein 10 (MDM10, P18409); Mitochondrial distribution and morphology protein 12 (MDM12, Q92328); Cardiolipin synthase (CMP-forming) (CRD1, Q07560); lipase Cldp1 (CENPK1137D_3078, N1P9W4); transacylase Taz1p (CENPK1137D_1833, N1NWI7)

## Metabolites
(2E)-Hexadecenoyl-CoA; 1-MLCL(0:0/16:0/16:0/16:0); 1-palmitoylglycerol 3-phosphate; 2-MLCL(16:0/16:0/16:0/0:0); CDP-DG(14:1(9Z)/16:1(9Z)); CDP-DG(16:1(9Z)/18:0); CL(14:1(9Z)/16:1(9Z)/16:1(9Z)/18:0); Coenzyme A; Cytidine monophosphate; Cytidine triphosphate; Glycerol 3-phosphate; Glycerone phosphate; Hydrogen Ion; NADP; NADPH; PA(14:1(9Z)/16:1(9Z)); PG(14:1(9Z)/16:1(9Z)); PGP(14:1(9Z)/16:1(9Z)); Palmityl-CoA; Phosphate; Pyrophosphate; Water

## Steps
1. Hydrogen Ion + Glycerone phosphate + NADPH => NADP + Glycerol 3-phosphate
2. (2E)-Hexadecenoyl-CoA + Glycerol 3-phosphate => Coenzyme A + 1-palmitoylglycerol 3-phosphate; enzyme: Glycerol-3-phosphate O-acyltransferase (GPT2, SCT1)
3. Palmityl-CoA + 1-palmitoylglycerol 3-phosphate => Coenzyme A + PA(14:1(9Z)/16:1(9Z)); enzyme: oleoyl-CoA: lysophosphatidate acyltransferase (LOA1, ALE1, TGL4, SLC1, TGL5)
4. Transport: PA(14:1(9Z)/16:1(9Z)) [Mitochondrial Outer Membrane] => PA(14:1(9Z)/16:1(9Z)) [Inner Membrane]; transporter: Ups1/Mdm35p heterodimer (UPS1, MDM35)
5. Transport: PA(14:1(9Z)/16:1(9Z)) [Endoplasmic Reticulum] => PA(14:1(9Z)/16:1(9Z)) [Mitochondrial Outer Membrane]; transporter: ERMES COMPLEX (MMM1, MDM12, MDM10, MDM34)
6. PA(14:1(9Z)/16:1(9Z)) + Cytidine triphosphate + Hydrogen Ion => CDP-DG(14:1(9Z)/16:1(9Z)) + Pyrophosphate; enzyme: Phosphatidate cytidylyltransferase (CDS1, TAM41); EC 2.7.7.41
7. CDP-DG(14:1(9Z)/16:1(9Z)) + Glycerol 3-phosphate => PGP(14:1(9Z)/16:1(9Z)) + Cytidine monophosphate + Hydrogen Ion; enzyme: CDP-diacylglycerol--glycerol-3-phosphate 3-phosphatidyltransferase (PGS1); EC 2.7.8.5
8. PGP(14:1(9Z)/16:1(9Z)) + Water => PG(14:1(9Z)/16:1(9Z)) + Phosphate; enzyme: Phosphatidylglycerophosphatase GEP4, mitochondrial (GEP4); EC 3.1.3.27
9. PG(14:1(9Z)/16:1(9Z)) + CDP-DG(16:1(9Z)/18:0) => Cytidine monophosphate + Hydrogen Ion + CL(14:1(9Z)/16:1(9Z)/16:1(9Z)/18:0); enzyme: Cardiolipin synthase (CMP-forming) (CRD1); EC 2.7.8.41
10. CL(14:1(9Z)/16:1(9Z)/16:1(9Z)/18:0) => CL(14:1(9Z)/16:1(9Z)/16:1(9Z)/18:0) (the change is not specified)
11. CL(14:1(9Z)/16:1(9Z)/16:1(9Z)/18:0) => 1-MLCL(0:0/16:0/16:0/16:0); enzyme: lipase Cldp1 (CENPK1137D_3078)
12. 1-MLCL(0:0/16:0/16:0/16:0) => 2-MLCL(16:0/16:0/16:0/0:0)
13. 2-MLCL(16:0/16:0/16:0/0:0) => 2-MLCL(16:0/16:0/16:0/0:0) (the change is not specified)
14. 2-MLCL(16:0/16:0/16:0/0:0) => CL(14:1(9Z)/16:1(9Z)/16:1(9Z)/18:0); enzyme: transacylase Taz1p (CENPK1137D_1833)